AGORA2 Streptococcus sanguinis SK49: Reactions with no subsystem
Organism: Streptococcus sanguinis SK49
13 reactions and 13 genes.

1. ATP synthase (four protons for one ATP), EC 3.6.3.14
   ADP [cytosol] + 4 H+ [extracellular space] + phosphate [cytosol] => ATP [cytosol] + H2O [cytosol] + 3 H+ [cytosol]
   Genes: unknown gene and HMPREF9380_RS06780 and HMPREF9380_RS06785 and HMPREF9380_RS06765 and unknown gene and HMPREF9380_RS06770 and unknown genes and HMPREF9380_RS06775

2. cytochrome oxidase bd (ubiquinol-8: 2 protons), EC 1.10.3.14
   2 H+ [cytosol] + 0.5 O2 [cytosol] + Ubiquinol-8 [cytosol] => H2O [cytosol] + 2 H+ [extracellular space] + Ubiquinone-8 [cytosol]
   Genes: unknown gene and HMPREF9380_RS03670 and unknown genes and HMPREF9380_RS03675

3. Fe2 NAD oxidoreductase
   2 Fe2+ + H+ + NAD+ <=> 2 Fe3+ + NADH  (cytosol)
   Genes: HMPREF9380_RS07490

4. bio1
   0.0079397 10-Formyltetrahydrofolate + 0.0079397 2-Demethylmenaquinone 8 + 0.0079397 5-Methyltetrahydrofolate + 0.0079397 acyl carrier protein + 0.0018061 Peptidoglycan polymer (n subunits) + 0.0079397 Adenosylcobalamin + 0.0018061 Anteisoheptadecanoyllipoteichoic acid (n=24), linked, unsubstituted + 0.0018061 Anteisoheptadecanoyllipoteichoic acid (n=24), linked, N-acetyl-D-glucosamine + 0.0018061 Anteisoheptadecanoyllipoteichoic acid (n=24), linked, D-alanine substituted + 0.0018061 Anteisoheptadecanoyllipoteichoic acid (n=24), linked, glucose substituted + 0.26756 L-alanine + 0.0079397 S-Adenosyl-L-methionine + 0.1934 L-arginine + 0.14833 L-asparagine + 0.14833 L-aspartate + 41.2914 ATP + 0.0079397 calcium(2+) + 0.0079397 Chloride + 0.0085871 cardiolipin (tetraoctadecanoyl, n-C18:0) + 0.0085871 cardiolipin (14-methyl-hexadecanoyl, anteiso-C17) + 0.0085871 cardiolipin (15-methyl-hexadecanoyl, iso-C17) + 0.0079397 CoA + 0.0079397 Co2+ + 0.026124 CTP + 0.0079397 Cu2+ + 0.056954 L-cysteine + 0.015211 dATP + 0.011664 dCTP + 0.011664 dGTP + DNA replication + 0.015211 dTTP + 0.0079397 FAD + 0.0079397 Fe2+ + 0.0079397 Fe3+ + 0.261 L-glutamine + 0.261 L-glutamate + 0.40933 Glycine + 0.0018061 glycerol teichoic acid (n=45), linked, unsubstituted + 0.0018061 glycerol teichoic acid (n=45), linked, D-ala substituted + 0.0018061 glycerol teichoic acid (n=45), linked, glucose substituted + 0.0079397 Reduced glutathione + 0.042403 GTP + 41.257 H+ + 0.081948 L-histidine + 0.0018061 Isoheptadecanoyllipoteichoic acid (n=24), linked, unsubstituted + 0.0018061 Isoheptadecanoyllipoteichoic acid (n=24), linked, N-acetyl-D-glucosamine + 0.0018061 Isoheptadecanoyllipoteichoic acid (n=24), linked, D-alanine substituted + 0.0018061 Isoheptadecanoyllipoteichoic acid (n=24), linked, glucose substituted + 0.27043 L-isoleucine + 0.0079397 potassium + 0.34746 L-leucine + 0.3237 L-lysine + 0.1135 L-methionine + 0.0079397 magnesium + 0.0079397 Mn2+ + 0.0079397 Menaquinone 8 + 0.0079397 NAD+ + 0.0079397 NADP+ + 0.0085871 phosphatidylethanolamine (dioctadecanoyl, n-C18:0) + 0.0085871 Phosphatidylethanolamine (14-methyl-hexadecanoyl, anteiso-C17) + 0.0085871 Phosphatidylethanolamine (15-methyl-hexadecanoyl, iso-C17) + 0.0085871 Phosphatidylglycerol (dioctadecanoyl, n-C18:0) + 0.0085871 Phosphatidylglycerol (14-methyl-hexadecanoyl, anteiso-C17) + 0.0085871 Phosphatidylglycerol (15-methyl-hexadecanoyl, iso-C17) + 0.17619 L-phenylalanine + 0.0079397 Protoheme + 0.16103 L-proline + Protein biosynthesis + 0.0079397 Putrescine + 0.0079397 Pyridoxal 5-phosphate + 0.0079397 Ubiquinone-8 + 0.0079397 Riboflavin + RNA transcription + 0.21675 L-serine + 0.0079397 Siroheme + 0.0079397 sulfate + 0.0079397 Spermidine + 0.0018061 Stearoyllipoteichoic acid (n=24), linked, unsubstituted + 0.0018061 Stearoyllipoteichoic acid (n=24), linked, N-acetyl-D-glucosamine + 0.0018061 Stearoyllipoteichoic acid (n=24), linked, D-alanine substituted + 0.0018061 Stearoyllipoteichoic acid (n=24), linked, glucose substituted + 0.0018061 minor teichoic acid (acetylgalactosamine glucose phosphate, n=30) + 0.0079397 5,6,7,8-Tetrahydrofolate + 0.0079397 Thiamine diphosphate + 0.18684 L-threonine + 0.054496 L-tryptophan + 0.11104 L-tyrosine + 0.0018061 Undecaprenyl diphosphate + 0.028225 UTP + 0.30772 L-valine + 0.0079397 Zinc => 0.0072242 Peptidoglycan polymer (n-1 subunits) + 41.257 ADP + 0.0079397 apoprotein + Produced biomass + 0.0079397 Cobinamide + 0.0079397 5,6-Dimethylbenzimidazole + 45.354 H2O + 41.2491 phosphate + 0.1849 Diphosphate  (cytosol)

5. flavin reductase (NAD), EC 1.5.1.36, 1.5.1.41
   H+ + NADH + Riboflavin => NAD+ + Reduced riboflavin  (cytosol)
   Genes: HMPREF9380_RS07360

6. ferredoxin oxidoreductase, EC 1.18.1.2
   Reduced ferredoxin + NADP+ <=> Oxidized ferredoxin + H+ + NADPH  (cytosol)
   Genes: WP_002933013.1

7. NADH dehydrogenase (menaquinone-8 & 0 protons), EC 1.6.5.3
   H+ + Menaquinone 8 + NADH => Menaquinol 8 + NAD+  (cytosol)
   Genes: WP_002904037.1

8. NADH dehydrogenase (ubiquinone-8 ), EC 1.6.5.3
   H+ + NADH + Ubiquinone-8 => NAD+ + Ubiquinol-8  (cytosol)
   Genes: WP_002904037.1

9. NADH dehydrogenase (ubiquinone-8 & 3.5 protons), EC 1.6.5.3
   4.5 H+ [cytosol] + NADH [cytosol] + Ubiquinone-8 [cytosol] => 3.5 H+ [extracellular space] + NAD+ [cytosol] + Ubiquinol-8 [cytosol]
   Genes: WP_002915266.1

10. NADH dehydrogenase (menaquinone-8 & 2 protons), EC 1.6.5.3
   3 H+ [cytosol] + Menaquinone 8 [cytosol] + NADH [cytosol] => 2 H+ [extracellular space] + Menaquinol 8 [cytosol] + NAD+ [cytosol]
   Genes: WP_002915266.1

11. NADH dehydrogenase (demethylmenaquinone-8 & 2.8 protons), EC 1.6.5.3
   2-Demethylmenaquinone 8 [cytosol] + 3.8 H+ [cytosol] + NADH [cytosol] => 2-Demethylmenaquinol 8 [cytosol] + 2.8 H+ [extracellular space] + NAD+ [cytosol]
   Genes: WP_002915266.1

12. NADH dehydrogenase (demethylmenaquinone-8 & 0 protons), EC 1.6.5.3
   2-Demethylmenaquinone 8 + H+ + NADH => 2-Demethylmenaquinol 8 + NAD+  (cytosol)
   Genes: WP_002904037.1

13. sn-glycerol 3-phosphate:quinone oxidoreductase
   Glycerol 3-phosphate + Chinone <=> Dihydroxyacetone phosphate + Hydroquinone  (cytosol)
   Genes: WP_004193913.1

Genes: HMPREF9380_RS06780, HMPREF9380_RS06785, HMPREF9380_RS06765, HMPREF9380_RS06770, HMPREF9380_RS06775, HMPREF9380_RS03670, HMPREF9380_RS03675, HMPREF9380_RS07490, HMPREF9380_RS07360, WP_002933013.1, WP_002904037.1, WP_002915266.1, WP_004193913.1